Glycine, serine, alanine, and threonine metabolism in Anaerofustis stercorihominis DSM 17244
Subsystem of EMBL GEMs Anaerofustis stercorihominis DSM 17244, a genome-scale metabolic model of Anaerofustis stercorihominis DSM 17244. It holds 3 reactions and 3 genes.
The model file names no subsystems; reactions are grouped by the subsystem or pathway that their identifiers have in BiGG, VMH, KEGG or MetaCyc, so a group may be only a fragment of its pathway.

1. HSDx, EC 1.1.1.3
   L-Homoserine + NAD+ <=> L-Aspartate 4-semialdehyde + H+ + NADH  (cytosol)
   Genes: ANASTE_RS07440 [WP_007050380_1]

2. L-allo-Threonine Aldolase (THRA2i), EC 4.1.2.5
   L-Allo-threonine => Acetaldehyde + Glycine  (cytosol)
   Genes: glyA [WP_007051109_1]

3. Threonine aldolase (THRAi), EC 4.1.2.5
   L-Threonine => Acetaldehyde + Glycine  (cytosol)
   Genes: ANASTE_RS12320 [WP_007048835_1] or glyA [WP_007051109_1]